One subsystem of Legionella_pneumophila_subsp._pneumophila_str._Philadelphia_1_SEED_model (yw595/SEED), a genome-scale metabolic model of Legionella pneumophila subsp. pneumophila str. Philadelphia 1: 9 reactions and 8 genes.

reaction | equation | compartment | EC | gene rule | PMID
L-aspartate oxidase | O2 + L-Aspartate -> H2O2 + H+ + Iminoaspartate | cytosol | 1.4.3.16 | peg.1484 | -
quinolinate synthase | Glycerone-phosphate + Iminoaspartate -> 2 H2O + Phosphate + H+ + Quinolinate | cytosol | 2.5.1.72 | peg.1483 | -
Nicotinate-nucleotide:pyrophosphate phosphoribosyltransferase | 2 H+ + PRPP + Quinolinate -> CO2 + PPi + Nicotinate ribonucleotide | cytosol | 2.4.2.19 | peg.1547 | -
Nicotinate D-ribonucleotide:pyrophosphate phosphoribosyltransferase | PPi + Nicotinate ribonucleotide <-> H+ + PRPP + Niacin | cytosol | 2.4.2.11 | peg.1732 | -
ATP:nicotinamide-nucleotide adenylyltransferase | ATP + Nicotinate ribonucleotide <-> PPi + Deamido-NAD | cytosol | 2.7.7.18 | peg.126 | -
Deamino-NAD+:ammonia ligase (AMP-forming) | ATP + NH3 + Deamido-NAD -> NAD + PPi + AMP | cytosol | 6.3.1.5, 6.3.5.1 | peg.1316 | -
Deamido-NAD+:L-glutamine amido-ligase (AMP-forming) | H2O + ATP + L-Glutamine + Deamido-NAD -> NAD + PPi + AMP + L-Glutamate | cytosol | 6.3.5.1 | peg.1316 | -
ATP:NAD+ 2'-phosphotransferase | ATP + NAD <-> NADP + ADP | cytosol | 2.7.1.23 | peg.2763 | -
Nicotinamide amidohydrolase | H2O + Nicotinamide -> NH3 + Niacin | cytosol | 3.5.1.19, 3.5.1.4 | peg.1733 | -

Genes: peg.1732, peg.1483, peg.1547, peg.1316, peg.1484, peg.2763, peg.126, peg.1733

Subsystem: NAD and NADP cofactor biosynthesis global